AGORA2 Enterococcus faecalis DAPTO 516, a genome-scale metabolic model of Enterococcus faecalis DAPTO 516: subsystems with one or two reactions

Cyanoamino acid metabolism
- L-3-Cyanoalanine + 2 H+ <-> 3-Aminopropiononitrile + CO2 in the cytosol. 3-cyano-L-alanine carboxy-lyase (3-aminopropiononitrile-forming), encoded by WP_002368266.1.
- (Z)-Phenylacetaldehyde oxime <-> Benzyl cyanide + H2O in the cytosol. (Z)-phenylacetaldehyde-oxime hydro-lyase, encoded by HMPREF9493_RS14720 or WP_002368122.1.

Carbon fixation pathways in prokaryotes
- 3-hydroxypropanoyl-CoA(4-) <-> H2O + acryloyl-CoA(4-) in the cytosol. 3-Hydroxypropionyl-CoA hydro-lyase, encoded by WP_002357164.1.

Aminobenzoate degradation
- 4-nitrophenyl phosphate(2-) + H2O -> H+ + phosphate + 4-Hydroxynitrobenzene, p-Nitrophenol in the cytosol. 4-Nitrophenyl phosphate phosphohydrolase (EC 3.1.3.1, 3.1.3.2, 3.1.3.41), encoded by WP_002390425.1 or HMPREF9493_RS04435 or WP_002368348.1.
- Benzaldehyde cyanohydrin <-> Benzaldehyde + hydrogen cyanide in the cytosol. Mandelonitrile benzaldehyde-lyase, encoded by WP_002331202.1.

Methane metabolism
- D-arabino-6-Phospho-hex-3-ulose <-> D-Fructose 6-phosphate in the cytosol. 6-phospho-3-hexuloisomerase (EC 5.3.1.27), encoded by WP_002368854.1 or HMPREF9493_RS13690 or HMPREF9493_RS13755 or HMPREF9493_RS13720.

Tropane, piperidine and pyridine alkaloid biosynthesis
- Acetyl-CoA + Pseudotropine <-> Acetylpseudotropine + CoA in the cytosol. acetyl-CoA:pseudotropine O-acetyltransferase, encoded by HMPREF9493_RS10110.
- Acyl coenzyme A + Pseudotropine <-> CoA + H+ + O-Acylpseudotropine in the cytosol. acyl-CoA:pseudotropine O-acyltransferase, encoded by HMPREF9493_RS10110.

Atrazine degradation
- Biuret + H2O <-> Allophanate + Ammonium in the cytosol. biuret amidohydrolase, encoded by HMPREF9493_RS12985 or HMPREF9493_RS12385 or WP_002354981.1 or WP_002371656.1.
- Biuret + H2O + H+ <-> CO2 + Ammonium + Urea in the cytosol. Biuret amidohydrolase, encoded by WP_002371656.1 or WP_002354981.1 or HMPREF9493_RS12385 or HMPREF9493_RS12985.

C5-branched dibasic acid metabolism
- (3S)-Citryl-CoA <-> Acetyl-CoA + H+ + Oxaloacetate in the cytosol. (3S)-citryl-CoA oxaloacetate-lyase (acetyl-CoA-forming), encoded by WP_002375722.1.
- 2-Oxobutanoate + CO2 <-> H+ + Methyloxaloacetate in the cytosol. methyloxaloacetate carboxy-lyase (2-oxobutanoate-forming), encoded by HMPREF9493_RS14965 or WP_002355778.1.

Caffeine metabolism
- trans-caffeate + H+ <-> 3,4-Dihydroxystyrene + CO2 in the cytosol. Caffeate carboxy-lyase, encoded by WP_002368266.1.

Toluene degradation
- 4-Methylmuconolactone <-> 3-Methylmuconolactone in the cytosol. 4-Carboxymethyl-4-methylbut-2-en-1,4-olide methylmutase, encoded by WP_002365766.1.

Nicotine degradation
- 2,3-Dimethylmalate <-> Propionate + Pyruvate in the cytosol. 2,3-Dimethylmalate pyruvate-lyase, encoded by WP_002361188.1.

Vitamin C metabolism
- (4R,5S)-4,5,6-trihydroxy-2,3-dioxohexanoate + H2O -> CO2 + L-lyxonate in the cytosol. 2, 3-Dioxo-L-Gulonate Decarboxylase (L-Lyxonate-Forming) (EC 4.1.1.-), encoded by WP_002368266.1.
- (4R,5S)-4,5,6-trihydroxy-2,3-dioxohexanoate + H2O -> CO2 + L-xylonate in the cytosol. 2, 3-Dioxo-L-Gulonate Decarboxylase (L-Xylonate-Forming) (EC 4.1.1.-), encoded by WP_002368266.1.

Heparan sulfate degradation
- H2O + Lactulose -> D-Fructose + D-Galactose in the cytosol. B-galactosidase (Lactulose), encoded by 749490.3.1445_15.peg or 749490.3.2736_15.peg.

Bile acid metabolism
- Glycodeoxycholic Acid + H2O -> deoxycholic acid + Glycine + H+ in the extracellular space. Glycodeoxycholate hydrolysis by bile salt hydrolase (EC 3.5.1.24), encoded by WP_002390181.1 or WP_002390146.1 or WP_002390604.1 or WP_002368883.1 or WP_002357562.1 or WP_002366997.1 or WP_002382428.1 or HMPREF9493_RS09235 or HMPREF9493_RS15590 or WP_002368549.1 or WP_001186973.1.
- H2O + Taurodeoxycholic acid -> deoxycholic acid + Taurine in the extracellular space. Taurodeoxycholate hydrolysis by bile salt hydrolase (EC 3.5.1.24), encoded by HMPREF9493_RS09235 or WP_002382428.1 or HMPREF9493_RS15590 or WP_002368549.1 or WP_001186973.1 or WP_002368883.1 or WP_002357562.1 or WP_002366997.1 or WP_002390146.1 or WP_002390604.1 or WP_002390181.1.

Geraniol degradation
- Geranyl diphosphate + H2O <-> (3R)-Linalool + Diphosphate in the cytosol. geranyl-diphosphate diphosphate-lyase [(3R)-linalool-forming], encoded by WP_002355823.1 or HMPREF9493_RS15150.

tRNA Charging
- L-Glutamyl-tRNA(Glu) + H+ + NADPH -> L-Glutamate 1-semialdehyde + NADP+ + tRNA (Glu) in the cytosol. glutamyl-tRNA reductase (EC 1.2.1.70), no gene assigned.
- ATP + L-glutamate + tRNA (Glu) -> AMP + L-Glutamyl-tRNA(Glu) + Diphosphate in the cytosol. Glutamyl-tRNA synthetase (EC 6.1.1.17), encoded by HMPREF9493_RS17265.

Tetrahydrobiopterin metabolism
- GTP + H2O -> 7,8-dihydroneopterin 3-triphosphate(4-) + Formate + H+ in the cytosol. GTP Cyclohydrolase I (EC 3.5.4.16), encoded by 749490.3.1734_1.peg.

Xylene degradation
- 2-Hydroxy-3-carboxy-6-oxo-7-methylocta-2,4-dienoate + H+ <-> 2-Hydroxy-6-oxo-7-methylocta-2,4-dienoate + CO2 in the cytosol. 2-Hydroxy-3-carboxy-6-oxo-7-methylocta-2,4-dienoate carboxy-lyase, encoded by WP_002368266.1.

Glycosphingolipid metabolism
- gibberellin A1(1-) + H2O -> GA2 + D-Galactose in the cytosol. Beta-Galactosidase (EC 3.2.1.23), encoded by HMPREF9493_RS10780 or WP_033591381.1.

Biosynthesis of siderophore group nonribosomal peptides
- H2O + Isochorismate -> 2,3-Dihydro-2,3-dihydroxybenzoate + Pyruvate in the cytosol. isochorismatase (EC 3.3.2.1), encoded by WP_002368483.1 or HMPREF9493_RS12825.

Lipopolysaccharide biosynthesis
- CTP + 3-Deoxy-D-manno-2-octulosonate -> CMP-3-deoxy-D-manno-octulosonate + Diphosphate in the cytosol. 3-deoxy-manno-octulosonate cytidylyltransferase (EC 2.7.7.38), encoded by HMPREF9493_RS14315 or WP_002359680.1.
- dTDP-4-dehydro-6-deoxy-L-mannose(2-) + H+ + NADPH <-> dTDP-L-rhamnose + NADP+ in the cytosol. dTDP-4-dehydrorhamnose reductase, reversible (EC 1.1.1.133), encoded by HMPREF9493_RS03720 or HMPREF9493_RS03720.

Histone phosphorylation
- Protein serine <-> [Protein]-D-serine in the cytosol. [Protein]-L-serine epimerase, encoded by WP_002413512.1 or HMPREF9493_RS04555.
- ATP + Protein histidine -> ADP + H+ + Protein N-pros-phosphohistidine in the cytosol. ATP:protein-L-histidine N(pi)-phosphotransferase, encoded by HMPREF9493_RS11900 or WP_002357064.1.

Primary amine metabolism
- H2O + N-Methyl-2-oxoglutaramate <-> 2-Oxoglutarate + methylammonium in the cytosol. N-Methyl-2-oxoglutaramate methylamidohydrolase, encoded by WP_002368032.1 or WP_002389863.1 or WP_002368431.1 or WP_002367921.1.

Chloroalkane and chloroalkene degradation
- Acetaldehyde + CO2 -> H+ + 3-oxopropanoate in the cytosol. 3-oxopropanoate synthase (EC 4.1.1.-), encoded by WP_002368266.1.

Unassigned
- H+ + Oxaloacetate -> CO2 + Pyruvate in the cytosol. Oxaloacetate Decarboxylase (EC 1.1.1.38, 1.1.1.40, 4.1.1.-, 4.1.1.3), encoded by HMPREF9493_RS18615 or HMPREF9493_RS18655 or HMPREF9493_RS18650 or HMPREF9493_RS18610 or (WP_002355778.1 or HMPREF9493_RS14965).
- ATP + D-glycerate -> 3-Phospho-D-glycerate + ADP + H+ in the cytosol. ATP:(R)-Glycerate 3-Phosphotransferase Ec:2.7.1.31, encoded by HMPREF9493_RS13775 or WP_002368873.1.

Oxidative phosphorylation
- H2O + Diphosphate -> H+ + 2 phosphate in the cytosol. Inorganic Diphosphatase (EC 3.6.1.1), encoded by HMPREF9493_RS09870 or WP_002360265.1.

Lipoate metabolism
- ATP + Lipoate <-> lipoyl-AMP(1-) + Diphosphate in the cytosol. RE1944 (EC 2.3.1.65), encoded by HMPREF9493_RS18120 or HMPREF9493_RS05400.

Taurine and hypotaurine metabolism
- H2O + Hypotaurine + NAD+ <-> H+ + NADH + Taurine in the cytosol. Hypotaurine:NAD+ Oxidoreductase, encoded by WP_002354732.1.
- L-arginine + Taurine <-> Ornithine + Taurocyamine in the cytosol. L-arginine:taurine amidinotransferase, encoded by HMPREF9493_RS18545.

CoA catabolism
- N-[(R)-pantothenoyl]-L-cysteinate + ATP <-> N-((R)-4-Phosphopantothenoyl)-L-cysteine + ADP + H+ in the cytosol. ATP:Pantothenate 4-Phosphotransferase (EC 2.7.1.33), encoded by HMPREF9493_RS04745.

Bile acid synthesis
- NAD+ + 5beta-cholestane-3alpha,7alpha,26-triol <-> H+ + NADH + 3alpha,7alpha-dihydroxy-5beta-cholestan-26-al in the cytosol. Alcohol Dehydrogenase Bile Acid Biosynthesis, encoded by WP_002360997.1 or HMPREF9493_RS09980 or HMPREF9493_RS10875 or HMPREF9493_RS14950 or WP_002369360.1.